Transport in Erysipelothrix rhusiopathiae SY1027 (part 1 of 2)
Subsystem of communityA_1313290_3_modelXA_1165092_3_model (LuisSoares/MMinte), a genome-scale metabolic model of Erysipelothrix rhusiopathiae SY1027. It holds 403 reactions and 246 genes.
The model file names no subsystems; reactions are grouped by the subsystem or pathway that their identifiers have in BiGG, VMH, KEGG or MetaCyc, so a group may be only a fragment of its pathway.

1. nitrite transport in via proton symport reversible
   H [extracellular_0] + Nitrite [extracellular_0] <=> H [cytosol_0] + Nitrite [cytosol_0]
   Genes: RefSeq_._1313290_._3_._CP005079_._CDS_._1228707_._1229459_._rev

2. D galactose transport via ABC system
   H2O [cytosol_0] + ATP [cytosol_0] + Galactose [extracellular_0] => ADP [cytosol_0] + Phosphate [cytosol_0] + H [cytosol_0] + Galactose [cytosol_0]
   Genes: (fig|1313290.3.peg.678) and ((fig|1313290.3.peg.680) or (fig|1313290.3.peg.679)) and (fig|1313290.3.peg.681)

3. L methionine R oxide transport via ABC system
   H2O [cytosol_0] + ATP [cytosol_0] + L methionine R oxide [extracellular_0] => ADP [cytosol_0] + Phosphate [cytosol_0] + H [cytosol_0] + L methionine R oxide [cytosol_0]
   Genes: ((fig|1313290.3.peg.1338) or (fig|1313290.3.peg.1003)) and ((fig|1313290.3.peg.1337) or (fig|1313290.3.peg.1002)) and unknown gene

4. Lead Pb2 ABC transporter
   H2O [cytosol_0] + ATP [cytosol_0] + Pb [cytosol_0] => ADP [cytosol_0] + Phosphate [cytosol_0] + H [cytosol_0] + Pb [extracellular_0]
   Genes: (fig|1313290.3.peg.812) or (fig|1313290.3.peg.955) or (fig|1313290.3.peg.1455) or (fig|1313290.3.peg.1456) or (fig|1313290.3.peg.901) or (fig|1313290.3.peg.954) or (fig|1313290.3.peg.988)

5. EX Pb
   Pb [extracellular_0] <=> Pb [compartment u]

6. EX Pb
   Pb [extracellular_0] <=> Pb [compartment u]

7. oligopeptide transporting ATPase
   H2O [cytosol_0] + ATP [cytosol_0] + L alanylglycine [extracellular_0] => ADP [cytosol_0] + Phosphate [cytosol_0] + H [cytosol_0] + L alanylglycine [cytosol_0]
   Genes: (fig|1313290.3.peg.36) or (fig|1313290.3.peg.35) or (fig|1313290.3.peg.37) or (fig|1313290.3.peg.33)

8. Dipeptide transport via ABC system ala thr
   H2O [cytosol_0] + ATP [cytosol_0] + ala L Thr L [extracellular_0] => ADP [cytosol_0] + Phosphate [cytosol_0] + H [cytosol_0] + ala L Thr L [cytosol_0]
   Genes: (fig|1313290.3.peg.36) or (fig|1313290.3.peg.35) or (fig|1313290.3.peg.37) or (fig|1313290.3.peg.33)

9. Dipeptide transport via ABC system ala glu
   H2O [cytosol_0] + ATP [cytosol_0] + ala L glu L [extracellular_0] => ADP [cytosol_0] + Phosphate [cytosol_0] + H [cytosol_0] + ala L glu L [cytosol_0]
   Genes: (fig|1313290.3.peg.36) or (fig|1313290.3.peg.35) or (fig|1313290.3.peg.37) or (fig|1313290.3.peg.33)

10. salicin transport via PEP Pyr PTS
   Phosphoenolpyruvate [cytosol_0] + Salicin [extracellular_0] <=> Pyruvate [cytosol_0] + Salicin 6P [cytosol_0]
   Genes: unknown gene and (fig|1313290.3.peg.1658) and (fig|1313290.3.peg.626) and (fig|1313290.3.peg.1658) and (fig|1313290.3.peg.1658)

11. D glucosamine transport via PEP Pyr PTS
   Phosphoenolpyruvate [cytosol_0] + GLUM [extracellular_0] <=> Pyruvate [cytosol_0] + D Glucosamine phosphate [cytosol_0]
   Genes: unknown gene and (fig|1313290.3.peg.626)

12. D fructose transport via PEP Pyr PTS
   Phosphoenolpyruvate [cytosol_0] + D Fructose [extracellular_0] <=> Pyruvate [cytosol_0] + D fructose 1 phosphate [cytosol_0]
   Genes: unknown gene and (fig|1313290.3.peg.626) and (fig|1313290.3.peg.1382) and (fig|1313290.3.peg.1382) and (fig|1313290.3.peg.1382)

13. mannitol transport via PEP Pyr PTS
   Phosphoenolpyruvate [cytosol_0] + D Mannitol [extracellular_0] <=> Pyruvate [cytosol_0] + D mannitol 1 phosphate [cytosol_0]
   Genes: unknown genes and (fig|1313290.3.peg.626) and unknown genes

14. maltose transport via PEP Pyr PTS
   Phosphoenolpyruvate [cytosol_0] + Maltose [extracellular_0] <=> Pyruvate [cytosol_0] + maltose 6 phosphate [cytosol_0]
   Genes: unknown gene and (fig|1313290.3.peg.626) and ((fig|1313290.3.peg.1625) or (fig|1313290.3.peg.1624) or (fig|1313290.3.peg.1623)) and ((fig|1313290.3.peg.1625) or (fig|1313290.3.peg.1624) or (fig|1313290.3.peg.1623))

15. sucrose transport via PEP Pyr PTS
   Phosphoenolpyruvate [cytosol_0] + Sucrose [extracellular_0] <=> Pyruvate [cytosol_0] + 6 Phosphosucrose [cytosol_0]
   Genes: unknown gene and (fig|1313290.3.peg.626) and unknown genes

16. Galactitol transport via PEP Pyr PTS
   Phosphoenolpyruvate [cytosol_0] + Dulcose [extracellular_0] <=> Pyruvate [cytosol_0] + Galactitol 1 phosphate [cytosol_0]
   Genes: unknown gene and (fig|1313290.3.peg.1526) and (fig|1313290.3.peg.626) and (fig|1313290.3.peg.1528) and (fig|1313290.3.peg.1527)

17. N Acetyl D glucosamine transport via PEP Pyr PTS
   Phosphoenolpyruvate [cytosol_0] + N Acetyl D glucosamine [extracellular_0] <=> Pyruvate [cytosol_0] + N Acetyl D glucosamine 6 phosphate [cytosol_0]
   Genes: unknown gene and ((fig|1313290.3.peg.1397) or (fig|1313290.3.peg.1657) or (fig|1313290.3.peg.1053)) and (fig|1313290.3.peg.626) and ((fig|1313290.3.peg.1397) or (fig|1313290.3.peg.1657) or (fig|1313290.3.peg.1053))

18. arbutin transport via PEP Pyr PTS
   Phosphoenolpyruvate [cytosol_0] + Ursin [extracellular_0] <=> Pyruvate [cytosol_0] + Arbutin 6P [cytosol_0]
   Genes: unknown gene and (fig|1313290.3.peg.1658) and (fig|1313290.3.peg.626) and (fig|1313290.3.peg.1658) and (fig|1313290.3.peg.1658)

19. D sorbitol transport via PEP Pyr PTS periplasm
   Phosphoenolpyruvate [cytosol_0] + Sorbitol [extracellular_0] <=> Pyruvate [cytosol_0] + Sorbitol 6 phosphate [cytosol_0]
   Genes: unknown gene and (fig|1313290.3.peg.626) and unknown genes

20. D mannose transport via PEP Pyr PTS
   Phosphoenolpyruvate [cytosol_0] + D Mannose [extracellular_0] <=> Pyruvate [cytosol_0] + D mannose 6 phosphate [cytosol_0]
   Genes: ((fig|1313290.3.peg.1749) or (fig|1313290.3.peg.1045)) or (unknown gene and ((fig|1313290.3.peg.1751) or (fig|1313290.3.peg.1047)) and (fig|1313290.3.peg.626) and ((fig|1313290.3.peg.1750) or (fig|1313290.3.peg.1046)) and (fig|1313290.3.peg.1048))

21. D glucose transport via PEP Pyr PTS
   D Glucose [extracellular_0] + Phosphoenolpyruvate [cytosol_0] <=> Pyruvate [cytosol_0] + D glucose 6 phosphate [cytosol_0]
   Genes: unknown genes and (fig|1313290.3.peg.233)) or unknown genes and (fig|1313290.3.peg.626) and (fig|1313290.3.peg.233)) or (((fig|1313290.3.peg.1625) or (fig|1313290.3.peg.1624) or (fig|1313290.3.peg.1623)) and ((fig|1313290.3.peg.1625) or (fig|1313290.3.peg.1624) or (fig|1313290.3.peg.1623)))

22. trehalose transport via PEP Pyr PTS
   Phosphoenolpyruvate [cytosol_0] + TRHL [extracellular_0] <=> Pyruvate [cytosol_0] + Trehalose 6 phosphate [cytosol_0]
   Genes: unknown genes and (fig|1313290.3.peg.626) and unknown gene

23. cellobiose transport via PEP Pyr PTS
   Phosphoenolpyruvate [cytosol_0] + CELB [extracellular_0] <=> Pyruvate [cytosol_0] + cellobiose 6 phoshate [cytosol_0]
   Genes: (((fig|1313290.3.peg.413) or (fig|1313290.3.peg.376) or (fig|1313290.3.peg.1620) or (fig|1313290.3.peg.415) or RefSeq.1313290.3.CP005079.CDS.372044.373345.fwd or (fig|1313290.3.peg.976) or (fig|1313290.3.peg.750)) and (fig|1313290.3.peg.725)) or (fig|1313290.3.peg.723)

24. Cadmium translocating P type ATPase
   H2O [cytosol_0] + ATP [cytosol_0] + Cd2 [cytosol_0] => ADP [cytosol_0] + Phosphate [cytosol_0] + H [cytosol_0] + Cd2 [extracellular_0]
   Genes: (fig|1313290.3.peg.812) or (fig|1313290.3.peg.955) or (fig|1313290.3.peg.1455) or (fig|1313290.3.peg.1456) or (fig|1313290.3.peg.901) or (fig|1313290.3.peg.954) or (fig|1313290.3.peg.988)

25. EX Cd2
   Cd2 [extracellular_0] <=> Cd2+ [compartment u]

26. EX Cd2
   Cd2 [extracellular_0] <=> Cd2+ [compartment u]

27. ATP phosphohydrolase glycerol 3 phosphate importing
   H2O [cytosol_0] + ATP [cytosol_0] + Glycerol 3 phosphate [extracellular_0] => ADP [cytosol_0] + Phosphate [cytosol_0] + H [cytosol_0] + Glycerol 3 phosphate [cytosol_0]
   Genes: fig|1313290.3.peg.7

28. TRANS RXNBWI 115401cemaizeexpOH
   H2O [cytosol_0] => H2O [extracellular_0]
   Genes: unknown gene

29. TRANS RXNBWI 115637cemaizeexpLEU
   H [extracellular_0] + L Leucine [extracellular_0] <=> H [cytosol_0] + L Leucine [cytosol_0]
   Genes: (fig|1313290.3.peg.1716) or (fig|1313290.3.peg.405) or (fig|1313290.3.peg.1715) or (fig|1313290.3.peg.326)

30. chromate transport out via proton antiport
   H [extracellular_0] + chromate [cytosol_0] <=> H [cytosol_0] + chromate [extracellular_0]
   Genes: RefSeq_._1313290_._3_._CP005079_._CDS_._1198575_._1199138_._fwd or RefSeq_._1313290_._3_._CP005079_._CDS_._1491473_._1492036_._fwd or RefSeq_._1313290_._3_._CP005079_._CDS_._1490916_._1491476_._fwd or RefSeq_._1313290_._3_._CP005079_._CDS_._1199122_._1199661_._fwd

31. EX chromate
   chromate [extracellular_0] <=> chromate [compartment u]

32. EX chromate
   chromate [extracellular_0] <=> chromate [compartment u]

33. oligopeptide transporting ATPase
   H2O [cytosol_0] + ATP [cytosol_0] + Cys Gly [extracellular_0] => ADP [cytosol_0] + Phosphate [cytosol_0] + H [cytosol_0] + Cys Gly [cytosol_0]
   Genes: (fig|1313290.3.peg.36) or (fig|1313290.3.peg.35) or (fig|1313290.3.peg.37) or (fig|1313290.3.peg.33)

34. oligopeptide transporting ATPase
   H2O [cytosol_0] + ATP [cytosol_0] + Gly Met [extracellular_0] => ADP [cytosol_0] + Phosphate [cytosol_0] + H [cytosol_0] + Gly Met [cytosol_0]
   Genes: (fig|1313290.3.peg.36) or (fig|1313290.3.peg.35) or (fig|1313290.3.peg.37) or (fig|1313290.3.peg.33)

35. phosphate transporting ATPase
   H2O [cytosol_0] + ATP [cytosol_0] + Phosphate [extracellular_0] <=> ADP [cytosol_0] + 2 Phosphate [cytosol_0] + H [cytosol_0]
   Genes: (fig|1313290.3.peg.549) and (fig|1313290.3.peg.551) and (fig|1313290.3.peg.550) and ((fig|1313290.3.peg.553) or (fig|1313290.3.peg.552))

36. nonpolar amino acid transporting ATPase
   H2O [cytosol_0] + ATP [cytosol_0] + L Methionine [extracellular_0] => ADP [cytosol_0] + Phosphate [cytosol_0] + L Methionine [cytosol_0] + H [cytosol_0]
   Genes: ((fig|1313290.3.peg.1338) or (fig|1313290.3.peg.1003)) and ((fig|1313290.3.peg.1337) or (fig|1313290.3.peg.1002)) and unknown gene

37. cytochrome oxidase bo3 ubiquinol 8 25 protons
   0.5 O2 [cytosol_0] + 2.5 H [cytosol_0] + Ubiquinol 8 [cytosol_0] => H2O [cytosol_0] + 2.5 H [extracellular_0] + Ubiquinone 8 [cytosol_0]
   Genes: unknown gene and (fig|1313290.3.peg.352) and unknown genes

38. zinc transport via ABC system
   H2O [cytosol_0] + ATP [cytosol_0] + Zn2 [extracellular_0] => ADP [cytosol_0] + Phosphate [cytosol_0] + Zn2 [cytosol_0] + H [cytosol_0]
   Genes: (fig|1313290.3.peg.515) and unknown genes

39. oligopeptide transporting ATPase
   H2O [cytosol_0] + ATP [cytosol_0] + ala L asp L [extracellular_0] => ADP [cytosol_0] + Phosphate [cytosol_0] + H [cytosol_0] + ala L asp L [cytosol_0]
   Genes: (fig|1313290.3.peg.36) or (fig|1313290.3.peg.35) or (fig|1313290.3.peg.37) or (fig|1313290.3.peg.33)

40. TRANS RXNBWI 115637cemaizeexpILE
   H [extracellular_0] + L Isoleucine [extracellular_0] <=> H [cytosol_0] + L Isoleucine [cytosol_0]
   Genes: (fig|1313290.3.peg.1716) or (fig|1313290.3.peg.405) or (fig|1313290.3.peg.1715) or (fig|1313290.3.peg.326)

41. Gly Phe ABC transporters
   H2O [cytosol_0] + ATP [cytosol_0] + Gly Phe [extracellular_0] => ADP [cytosol_0] + Phosphate [cytosol_0] + H [cytosol_0] + Gly Phe [cytosol_0]
   Genes: (fig|1313290.3.peg.36) or (fig|1313290.3.peg.35) or (fig|1313290.3.peg.37) or (fig|1313290.3.peg.33)

42. ferrichrome transport via ABC system
   H2O [cytosol_0] + ATP [cytosol_0] + Ferrichrome [extracellular_0] => ADP [cytosol_0] + Phosphate [cytosol_0] + H [cytosol_0] + Ferrichrome [cytosol_0]
   Genes: unknown gene and (fig|1313290.3.peg.1021) and unknown gene

43. D methionine transport via ABC system
   H2O [cytosol_0] + ATP [cytosol_0] + D Methionine [extracellular_0] => ADP [cytosol_0] + Phosphate [cytosol_0] + H [cytosol_0] + D Methionine [cytosol_0]
   Genes: ((fig|1313290.3.peg.1338) or (fig|1313290.3.peg.1003)) and ((fig|1313290.3.peg.1337) or (fig|1313290.3.peg.1002)) and unknown gene

44. Butyro betaine ABC transport
   H2O [cytosol_0] + ATP [cytosol_0] + Butyro betaine [extracellular_0] => ADP [cytosol_0] + Phosphate [cytosol_0] + H [cytosol_0] + Butyro betaine [cytosol_0]
   Genes: (fig|1313290.3.peg.1299) and unknown gene and (fig|1313290.3.peg.1299)

45. Gly Cys ABC transporters
   H2O [cytosol_0] + ATP [cytosol_0] + Gly Cys [extracellular_0] => ADP [cytosol_0] + Phosphate [cytosol_0] + H [cytosol_0] + Gly Cys [cytosol_0]
   Genes: (fig|1313290.3.peg.36) or (fig|1313290.3.peg.35) or (fig|1313290.3.peg.37) or (fig|1313290.3.peg.33)

46. oligopeptide transporting ATPase
   H2O [cytosol_0] + ATP [cytosol_0] + Gly Gln [extracellular_0] => ADP [cytosol_0] + Phosphate [cytosol_0] + H [cytosol_0] + Gly Gln [cytosol_0]
   Genes: (fig|1313290.3.peg.36) or (fig|1313290.3.peg.35) or (fig|1313290.3.peg.37) or (fig|1313290.3.peg.33)

47. L arabinose transport via ABC system
   H2O [cytosol_0] + ATP [cytosol_0] + L Arabinose [extracellular_0] => ADP [cytosol_0] + Phosphate [cytosol_0] + H [cytosol_0] + L Arabinose [cytosol_0]
   Genes: ((fig|1313290.3.peg.1629) and (fig|1313290.3.peg.1630) and (fig|1313290.3.peg.1628)) or (fig|1313290.3.peg.1597)

48. F1 ATPase
   ADP [cytosol_0] + Phosphate [cytosol_0] + 4 H [extracellular_0] <=> H2O [cytosol_0] + ATP [cytosol_0] + 3 H [cytosol_0]
   Genes: unknown genes and (fig|1313290.3.peg.1770) and unknown gene and (fig|1313290.3.peg.1773) and (fig|1313290.3.peg.1772) and (fig|1313290.3.peg.1771) and unknown gene and (fig|1313290.3.peg.1774)

49. monosaccharide transporting ATPase
   H2O [cytosol_0] + ATP [cytosol_0] + Thyminose [extracellular_0] => ADP [cytosol_0] + Phosphate [cytosol_0] + H [cytosol_0] + Thyminose [cytosol_0]
   Genes: unknown genes and ((fig|1313290.3.peg.1139) or (fig|1313290.3.peg.1140)) and unknown gene

50. TRANS RXNAVI 26732cebrachyexpCPD 3609
   H2O [cytosol_0] + ATP [cytosol_0] + Maltose [extracellular_0] => ADP [cytosol_0] + Phosphate [cytosol_0] + H [cytosol_0] + Maltose [cytosol_0]
   Genes: ((fig|1313290.3.peg.1629) and (fig|1313290.3.peg.1630) and (fig|1313290.3.peg.1628)) or (fig|1313290.3.peg.1597)

51. Glycine betaine transport via ABC system
   H2O [cytosol_0] + ATP [cytosol_0] + BET [extracellular_0] => ADP [cytosol_0] + Phosphate [cytosol_0] + H [cytosol_0] + BET [cytosol_0]
   Genes: (fig|1313290.3.peg.1299) and unknown gene and (fig|1313290.3.peg.1299)

52. TRANS RXNBWI 115637cemaizeexpTRP
   L Tryptophan [extracellular_0] + H [extracellular_0] <=> L Tryptophan [cytosol_0] + H [cytosol_0]
   Genes: fig|1313290.3.peg.717

53. formate transport in via proton symport
   Formate [extracellular_0] + H [extracellular_0] <=> Formate [cytosol_0] + H [cytosol_0]
   Genes: RefSeq.1313290.3.CP005079.CDS.1228707.1229459.rev or (fig|1313290.3.peg.1301)

54. Gly Try ABC transporters
   H2O [cytosol_0] + ATP [cytosol_0] + Gly Tyr [extracellular_0] => ADP [cytosol_0] + Phosphate [cytosol_0] + H [cytosol_0] + Gly Tyr [cytosol_0]
   Genes: (fig|1313290.3.peg.36) or (fig|1313290.3.peg.35) or (fig|1313290.3.peg.37) or (fig|1313290.3.peg.33)

55. ATP phosphohydrolase ferric ion transporting
   H2O [cytosol_0] + ATP [cytosol_0] + fe3 [extracellular_0] => ADP [cytosol_0] + Phosphate [cytosol_0] + H [cytosol_0] + fe3 [cytosol_0]
   Genes: unknown gene

56. cobalt Co2 transport via diffusion extracellular to periplasm
   Co2 [cytosol_0] <=> Co2 [extracellular_0]
   Genes: fig|1313290.3.peg.801

57. arsenobetaine transport in via ABC system
   H2O [cytosol_0] + ATP [cytosol_0] + ARSENOBETAINE [extracellular_0] => ADP [cytosol_0] + Phosphate [cytosol_0] + H [cytosol_0] + ARSENOBETAINE [cytosol_0]
   Genes: (fig|1313290.3.peg.1299) and unknown gene and (fig|1313290.3.peg.1299)

58. L methionine S oxide transport via ABC system
   H2O [cytosol_0] + ATP [cytosol_0] + L Methionine S oxide [extracellular_0] => ADP [cytosol_0] + Phosphate [cytosol_0] + H [cytosol_0] + L Methionine S oxide [cytosol_0]
   Genes: ((fig|1313290.3.peg.1338) or (fig|1313290.3.peg.1003)) and ((fig|1313290.3.peg.1337) or (fig|1313290.3.peg.1002)) and unknown gene

59. Mercury Hg2 ABC transporter periplasm
   H2O [cytosol_0] + ATP [cytosol_0] + Hg2 [cytosol_0] => ADP [cytosol_0] + Phosphate [cytosol_0] + H [cytosol_0] + Hg2 [extracellular_0]
   Genes: (fig|1313290.3.peg.812) or (fig|1313290.3.peg.955) or (fig|1313290.3.peg.1455) or (fig|1313290.3.peg.1456) or (fig|1313290.3.peg.901) or (fig|1313290.3.peg.954) or (fig|1313290.3.peg.988)

60. EX Hg2
   Hg2 [extracellular_0] <=> Hg2+ [compartment u]

61. EX Hg2
   Hg2 [extracellular_0] <=> Hg2+ [compartment u]

62. oligopeptide transporting ATPase
   H2O [cytosol_0] + ATP [cytosol_0] + Ala Leu [extracellular_0] => ADP [cytosol_0] + Phosphate [cytosol_0] + H [cytosol_0] + Ala Leu [cytosol_0]
   Genes: (fig|1313290.3.peg.36) or (fig|1313290.3.peg.35) or (fig|1313290.3.peg.37) or (fig|1313290.3.peg.33)

63. oligopeptide transporting ATPase
   H2O [cytosol_0] + ATP [cytosol_0] + gly asp L [extracellular_0] => ADP [cytosol_0] + Phosphate [cytosol_0] + H [cytosol_0] + gly asp L [cytosol_0]
   Genes: (fig|1313290.3.peg.36) or (fig|1313290.3.peg.35) or (fig|1313290.3.peg.37) or (fig|1313290.3.peg.33)

64. phosphate transport inout via three Na symporter
   Phosphate [extracellular_0] + 3 Na [extracellular_0] <=> Phosphate [cytosol_0] + 3 Na [cytosol_0]
   Genes: (fig|1313290.3.peg.1616) or (fig|1313290.3.peg.1614) or (fig|1313290.3.peg.731) or (fig|1313290.3.peg.1615)

65. TRANS RXNBWI 115572cemaizeexpHYPOXANTHINE
   H [extracellular_0] + HYXN [extracellular_0] <=> H [cytosol_0] + HYXN [cytosol_0]
   Genes: (fig|1313290.3.peg.1460) or (fig|1313290.3.peg.983)

66. Crotono betaine ABC transport
   H2O [cytosol_0] + ATP [cytosol_0] + crotonobetaine [extracellular_0] => ADP [cytosol_0] + Phosphate [cytosol_0] + H [cytosol_0] + crotonobetaine [cytosol_0]
   Genes: (fig|1313290.3.peg.1299) and unknown gene and (fig|1313290.3.peg.1299)

67. Dipeptide transport via ABC system gly pro L
   H2O [cytosol_0] + ATP [cytosol_0] + gly pro L [extracellular_0] => ADP [cytosol_0] + Phosphate [cytosol_0] + H [cytosol_0] + gly pro L [cytosol_0]
   Genes: (fig|1313290.3.peg.36) or (fig|1313290.3.peg.35) or (fig|1313290.3.peg.37) or (fig|1313290.3.peg.33)

68. Gly Leu ABC transporters
   H2O [cytosol_0] + ATP [cytosol_0] + Gly Leu [extracellular_0] => ADP [cytosol_0] + Phosphate [cytosol_0] + H [cytosol_0] + Gly Leu [cytosol_0]
   Genes: (fig|1313290.3.peg.36) or (fig|1313290.3.peg.35) or (fig|1313290.3.peg.37) or (fig|1313290.3.peg.33)

69. ABC type manganese permease complex
   H2O [cytosol_0] + ATP [cytosol_0] + Mn2 [extracellular_0] => ADP [cytosol_0] + Phosphate [cytosol_0] + Mn2 [cytosol_0] + H [cytosol_0]
   Genes: (fig|1313290.3.peg.1422) and ((fig|1313290.3.peg.1424) or (fig|1313290.3.peg.1423)) and ((fig|1313290.3.peg.1421) or (fig|1313290.3.peg.1420)) and (fig|1313290.3.peg.1425)

70. TRANS RXNAVI 26568ce
   O2 [extracellular_0] <=> O2 [cytosol_0]
   Genes: unknown gene

71. Dipeptide transport via ABC system gly glu
   H2O [cytosol_0] + ATP [cytosol_0] + gly glu L [extracellular_0] => ADP [cytosol_0] + Phosphate [cytosol_0] + H [cytosol_0] + gly glu L [cytosol_0]
   Genes: (fig|1313290.3.peg.36) or (fig|1313290.3.peg.35) or (fig|1313290.3.peg.37) or (fig|1313290.3.peg.33)

72. TRANS RXNBWI 115637cemaizeexpVAL
   H [extracellular_0] + L Valine [extracellular_0] <=> H [cytosol_0] + L Valine [cytosol_0]
   Genes: (fig|1313290.3.peg.1716) or (fig|1313290.3.peg.405) or (fig|1313290.3.peg.1715) or (fig|1313290.3.peg.326)

73. oligopeptide transporting ATPase
   H2O [cytosol_0] + ATP [cytosol_0] + Ala Gln [extracellular_0] => ADP [cytosol_0] + Phosphate [cytosol_0] + H [cytosol_0] + Ala Gln [cytosol_0]
   Genes: (fig|1313290.3.peg.36) or (fig|1313290.3.peg.35) or (fig|1313290.3.peg.37) or (fig|1313290.3.peg.33)

74. Uracil permease
   H [extracellular_0] + Uracil [extracellular_0] <=> H [cytosol_0] + Uracil [cytosol_0]
   Genes: RefSeq.1313290.3.CP005079.CDS.1612926.1614242.fwd or (fig|1313290.3.peg.1673)

75. Dipeptide transport via ABC system met ala
   H2O [cytosol_0] + ATP [cytosol_0] + met L ala L [extracellular_0] => ADP [cytosol_0] + Phosphate [cytosol_0] + H [cytosol_0] + met L ala L [cytosol_0]
   Genes: (fig|1313290.3.peg.36) or (fig|1313290.3.peg.35) or (fig|1313290.3.peg.37) or (fig|1313290.3.peg.33)

76. Dipeptide transport via ABC system gly asn
   H2O [cytosol_0] + ATP [cytosol_0] + gly asn L [extracellular_0] => ADP [cytosol_0] + Phosphate [cytosol_0] + H [cytosol_0] + gly asn L [cytosol_0]
   Genes: (fig|1313290.3.peg.36) or (fig|1313290.3.peg.35) or (fig|1313290.3.peg.37) or (fig|1313290.3.peg.33)

77. oligopeptide transporting ATPase
   H2O [cytosol_0] + ATP [cytosol_0] + Ala His [extracellular_0] => ADP [cytosol_0] + Phosphate [cytosol_0] + H [cytosol_0] + Ala His [cytosol_0]
   Genes: (fig|1313290.3.peg.36) or (fig|1313290.3.peg.35) or (fig|1313290.3.peg.37) or (fig|1313290.3.peg.33)

78. CO2 transporter via diffusion
   CO2 [extracellular_0] <=> CO2 [cytosol_0]
   Genes: unknown gene

79. D Glucose ABC transport
   H2O [cytosol_0] + ATP [cytosol_0] + D Glucose [extracellular_0] => ADP [cytosol_0] + Phosphate [cytosol_0] + D Glucose [cytosol_0] + H [cytosol_0]
   Genes: ((fig|1313290.3.peg.1629) and (fig|1313290.3.peg.1630) and (fig|1313290.3.peg.1628)) or (fig|1313290.3.peg.1597)

80. ATP phosphohydrolase polar amino acid importing
   H2O [cytosol_0] + ATP [cytosol_0] + L Lysine [extracellular_0] => ADP [cytosol_0] + Phosphate [cytosol_0] + L Lysine [cytosol_0] + H [cytosol_0]
   Genes: unknown gene

81. ATP phosphohydrolase polar amino acid importing
   H2O [cytosol_0] + ATP [cytosol_0] + L Histidine [extracellular_0] => ADP [cytosol_0] + Phosphate [cytosol_0] + H [cytosol_0] + L Histidine [cytosol_0]
   Genes: unknown gene

82. sulfate transport in via proton symport
   Sulfate [extracellular_0] + H [extracellular_0] => Sulfate [cytosol_0] + H [cytosol_0]
   Genes: unknown gene

83. 5 Methylthio D ribose transport inout via proton symport
   H [cytosol_0] + 5 Methylthio D ribose [cytosol_0] => H [extracellular_0] + 5 Methylthio D ribose [extracellular_0]
   Genes: unknown gene

84. EX 5 Methylthio D ribose
   5 Methylthio D ribose [extracellular_0] <=> 5-Methylthio-D-ribose [compartment u]

85. Trimetaphosphate transport in via proton symport
   H [extracellular_0] + Thiamine phosphate [extracellular_0] => H [cytosol_0] + Thiamine phosphate [cytosol_0]
   Genes: unknown gene

86. folate transport via proton simport
   H [extracellular_0] + Folate [extracellular_0] => H [cytosol_0] + Folate [cytosol_0]
   Genes: unknown gene

87. Nicotinate transport Plasma membrane
   Niacin [extracellular_0] => Niacin [cytosol_0]
   Genes: unknown gene

88. h2s transport periplasm
   H2S [extracellular_0] => H2S [cytosol_0]
   Genes: unknown gene

89. Heme transport via ABC system
   H2O [cytosol_0] + ATP [cytosol_0] + Heme [extracellular_0] => ADP [cytosol_0] + Phosphate [cytosol_0] + Heme [cytosol_0] + H [cytosol_0]
   Genes: unknown gene

90. TRANS RXNBWI 115637cemaizeexpTHR
   H [extracellular_0] + L Threonine [extracellular_0] => H [cytosol_0] + L Threonine [cytosol_0]
   Genes: unknown gene

91. TRANS RXNBWI 115637cemaizeexpPHE
   L Phenylalanine [extracellular_0] + H [extracellular_0] => L Phenylalanine [cytosol_0] + H [cytosol_0]
   Genes: unknown gene

92. L proline transport via diffusion extracellular to periplasm
   L Proline [extracellular_0] => L Proline [cytosol_0]
   Genes: unknown gene

93. chloride Cl 1 transport via diffusion extracellular to periplasm
   Cl [extracellular_0] => Cl [cytosol_0]
   Genes: unknown gene

94. TRANS RXN 117cp
   PAN [extracellular_0] + Na [extracellular_0] => PAN [cytosol_0] + Na [cytosol_0]
   Genes: unknown gene

95. riboflavin transport in via proton symport
   H [extracellular_0] + Riboflavin [extracellular_0] => H [cytosol_0] + Riboflavin [cytosol_0]
   Genes: unknown gene

96. TRANS RXNBWI 115637cemaizeexpTYR
   H [extracellular_0] + L Tyrosine [extracellular_0] => H [cytosol_0] + L Tyrosine [cytosol_0]
   Genes: unknown gene

97. calcium transport inout via proton antiporter
   Ca2 [extracellular_0] + H [cytosol_0] => Ca2 [cytosol_0] + H [extracellular_0]
   Genes: unknown gene

98. TRANS RXNBWI 115637cemaizeexpGLT
   L Glutamate [extracellular_0] + H [extracellular_0] => L Glutamate [cytosol_0] + H [cytosol_0]
   Genes: unknown gene

99. EX H
   H [extracellular_0] <=> H+ [compartment u]

100. EX Nitrite
   Nitrite [extracellular_0] <=> Nitrite [compartment u]

101. EX Nitrite
   Nitrite [extracellular_0] <=> Nitrite [compartment u]

102. EX Galactose
   Galactose [extracellular_0] <=> Galactose [compartment u]

103. EX Galactose
   Galactose [extracellular_0] <=> Galactose [compartment u]

104. EX L methionine R oxide
   L methionine R oxide [extracellular_0] <=> L-methionine R-oxide [compartment u]

105. EX L methionine R oxide
   L methionine R oxide [extracellular_0] <=> L-methionine R-oxide [compartment u]

106. EX L alanylglycine
   L alanylglycine [extracellular_0] <=> L-alanylglycine [compartment u]

107. EX L alanylglycine
   L alanylglycine [extracellular_0] <=> L-alanylglycine [compartment u]

108. EX ala L Thr L
   ala L Thr L [extracellular_0] <=> ala-L-Thr-L [compartment u]

109. EX ala L Thr L
   ala L Thr L [extracellular_0] <=> ala-L-Thr-L [compartment u]

110. EX ala L glu L
   ala L glu L [extracellular_0] <=> ala-L-glu-L [compartment u]

111. EX ala L glu L
   ala L glu L [extracellular_0] <=> ala-L-glu-L [compartment u]

112. EX Salicin
   Salicin [extracellular_0] <=> Salicin [compartment u]

113. EX Salicin
   Salicin [extracellular_0] <=> Salicin [compartment u]

114. EX GLUM
   GLUM [extracellular_0] <=> GLUM [compartment u]

115. EX GLUM
   GLUM [extracellular_0] <=> GLUM [compartment u]

116. EX D Fructose
   D Fructose [extracellular_0] <=> D-Fructose [compartment u]

117. EX D Fructose
   D Fructose [extracellular_0] <=> D-Fructose [compartment u]

118. EX Glycerol 3 phosphate
   Glycerol 3 phosphate [extracellular_0] <=> Glycerol-3-phosphate [compartment u]

119. EX Glycerol 3 phosphate
   Glycerol 3 phosphate [extracellular_0] <=> Glycerol-3-phosphate [compartment u]

120. EX H2O
   H2O [extracellular_0] <=> H2O [compartment u]

121. EX D Mannitol
   D Mannitol [extracellular_0] <=> D-Mannitol [compartment u]

122. EX D Mannitol
   D Mannitol [extracellular_0] <=> D-Mannitol [compartment u]

123. EX L Leucine
   L Leucine [extracellular_0] <=> L-Leucine [compartment u]

124. EX L Leucine
   L Leucine [extracellular_0] <=> L-Leucine [compartment u]

125. EX Cys Gly
   Cys Gly [extracellular_0] <=> Cys-Gly [compartment u]

126. EX Cys Gly
   Cys Gly [extracellular_0] <=> Cys-Gly [compartment u]

127. EX L Arginine
   L Arginine [extracellular_0] <=> L-Arginine [compartment u]

128. EX Maltose
   Maltose [extracellular_0] <=> Maltose [compartment u]

129. EX Maltose
   Maltose [extracellular_0] <=> Maltose [compartment u]

130. EX Gly Met
   Gly Met [extracellular_0] <=> Gly-Met [compartment u]

131. EX Gly Met
   Gly Met [extracellular_0] <=> Gly-Met [compartment u]

132. EX Phosphate
   Phosphate [extracellular_0] <=> Phosphate [compartment u]

133. EX L Methionine
   L Methionine [extracellular_0] <=> L-Methionine [compartment u]

134. EX L Methionine
   L Methionine [extracellular_0] <=> L-Methionine [compartment u]

135. EX Zn2
   Zn2 [extracellular_0] <=> Zn2+ [compartment u]

136. EX Zn2
   Zn2 [extracellular_0] <=> Zn2+ [compartment u]

137. EX ala L asp L
   ala L asp L [extracellular_0] <=> ala-L-asp-L [compartment u]

138. EX ala L asp L
   ala L asp L [extracellular_0] <=> ala-L-asp-L [compartment u]

139. EX Sucrose
   Sucrose [extracellular_0] <=> Sucrose [compartment u]

140. EX Sucrose
   Sucrose [extracellular_0] <=> Sucrose [compartment u]

141. EX L Isoleucine
   L Isoleucine [extracellular_0] <=> L-Isoleucine [compartment u]

142. EX L Isoleucine
   L Isoleucine [extracellular_0] <=> L-Isoleucine [compartment u]

143. EX Dulcose
   Dulcose [extracellular_0] <=> Dulcose [compartment u]

144. EX Dulcose
   Dulcose [extracellular_0] <=> Dulcose [compartment u]

145. EX Gly Phe
   Gly Phe [extracellular_0] <=> Gly-Phe [compartment u]

146. EX Gly Phe
   Gly Phe [extracellular_0] <=> Gly-Phe [compartment u]

147. EX Ferrichrome
   Ferrichrome [extracellular_0] <=> Ferrichrome [compartment u]

148. EX D Methionine
   D Methionine [extracellular_0] <=> D-Methionine [compartment u]

149. EX D Methionine
   D Methionine [extracellular_0] <=> D-Methionine [compartment u]

150. EX N Acetyl D glucosamine
   N Acetyl D glucosamine [extracellular_0] <=> N-Acetyl-D-glucosamine [compartment u]

151. EX N Acetyl D glucosamine
   N Acetyl D glucosamine [extracellular_0] <=> N-Acetyl-D-glucosamine [compartment u]

152. EX Butyro betaine
   Butyro betaine [extracellular_0] <=> Butyro-betaine [compartment u]

153. EX Gly Cys
   Gly Cys [extracellular_0] <=> Gly-Cys [compartment u]

154. EX Gly Cys
   Gly Cys [extracellular_0] <=> Gly-Cys [compartment u]

155. EX Ursin
   Ursin [extracellular_0] <=> Ursin [compartment u]

156. EX Ursin
   Ursin [extracellular_0] <=> Ursin [compartment u]

157. EX Gly Gln
   Gly Gln [extracellular_0] <=> Gly-Gln [compartment u]

158. EX Gly Gln
   Gly Gln [extracellular_0] <=> Gly-Gln [compartment u]

159. EX L Arabinose
   L Arabinose [extracellular_0] <=> L-Arabinose [compartment u]

160. EX L Arabinose
   L Arabinose [extracellular_0] <=> L-Arabinose [compartment u]

161. EX Sorbitol
   Sorbitol [extracellular_0] <=> Sorbitol [compartment u]

162. EX Sorbitol
   Sorbitol [extracellular_0] <=> Sorbitol [compartment u]

163. EX D Mannose
   D Mannose [extracellular_0] <=> D-Mannose [compartment u]

164. EX D Mannose
   D Mannose [extracellular_0] <=> D-Mannose [compartment u]

165. EX Thyminose
   Thyminose [extracellular_0] <=> Thyminose [compartment u]

166. EX Thyminose
   Thyminose [extracellular_0] <=> Thyminose [compartment u]

167. EX BET
   BET [extracellular_0] <=> BET [compartment u]

168. EX BET
   BET [extracellular_0] <=> BET [compartment u]

169. EX L Tryptophan
   L Tryptophan [extracellular_0] <=> L-Tryptophan [compartment u]

170. EX Formate
   Formate [extracellular_0] <=> Formate [compartment u]

171. EX Formate
   Formate [extracellular_0] <=> Formate [compartment u]

172. EX Gly Tyr
   Gly Tyr [extracellular_0] <=> Gly-Tyr [compartment u]

173. EX Gly Tyr
   Gly Tyr [extracellular_0] <=> Gly-Tyr [compartment u]

174. EX fe3
   fe3 [extracellular_0] <=> fe3 [compartment u]

175. EX fe3
   fe3 [extracellular_0] <=> fe3 [compartment u]

176. EX Co2
   Co2 [extracellular_0] <=> Co2+ [compartment u]

177. EX Co2
   Co2 [extracellular_0] <=> Co2+ [compartment u]

178. EX ARSENOBETAINE
   ARSENOBETAINE [extracellular_0] <=> ARSENOBETAINE [compartment u]

179. EX ARSENOBETAINE
   ARSENOBETAINE [extracellular_0] <=> ARSENOBETAINE [compartment u]

180. EX L Methionine S oxide
   L Methionine S oxide [extracellular_0] <=> L-Methionine S-oxide [compartment u]

181. EX L Methionine S oxide
   L Methionine S oxide [extracellular_0] <=> L-Methionine S-oxide [compartment u]

182. EX Ala Leu
   Ala Leu [extracellular_0] <=> Ala-Leu [compartment u]

183. EX Ala Leu
   Ala Leu [extracellular_0] <=> Ala-Leu [compartment u]

184. EX gly asp L
   gly asp L [extracellular_0] <=> gly-asp-L [compartment u]

185. EX gly asp L
   gly asp L [extracellular_0] <=> gly-asp-L [compartment u]

186. EX D Glucose
   D Glucose [extracellular_0] <=> D-Glucose [compartment u]

187. EX D Glucose
   D Glucose [extracellular_0] <=> D-Glucose [compartment u]

188. EX Na
   Na [extracellular_0] <=> Na+ [compartment u]

189. EX TRHL
   TRHL [extracellular_0] <=> TRHL [compartment u]

190. EX TRHL
   TRHL [extracellular_0] <=> TRHL [compartment u]

191. EX HYXN
   HYXN [extracellular_0] <=> HYXN [compartment u]

192. EX HYXN
   HYXN [extracellular_0] <=> HYXN [compartment u]

193. EX crotonobetaine
   crotonobetaine [extracellular_0] <=> crotonobetaine [compartment u]

194. EX gly pro L
   gly pro L [extracellular_0] <=> gly-pro-L [compartment u]

195. EX gly pro L
   gly pro L [extracellular_0] <=> gly-pro-L [compartment u]

196. EX Gly Leu
   Gly Leu [extracellular_0] <=> Gly-Leu [compartment u]

197. EX Gly Leu
   Gly Leu [extracellular_0] <=> Gly-Leu [compartment u]

198. EX Mn2
   Mn2 [extracellular_0] <=> Mn2+ [compartment u]

199. EX Mn2
   Mn2 [extracellular_0] <=> Mn2+ [compartment u]

200. EX O2
   O2 [extracellular_0] <=> O2 [compartment u]

201. EX gly glu L
   gly glu L [extracellular_0] <=> gly-glu-L [compartment u]

202. EX gly glu L
   gly glu L [extracellular_0] <=> gly-glu-L [compartment u]

203. EX L Valine
   L Valine [extracellular_0] <=> L-Valine [compartment u]

204. EX L Valine
   L Valine [extracellular_0] <=> L-Valine [compartment u]

205. EX Ala Gln
   Ala Gln [extracellular_0] <=> Ala-Gln [compartment u]

206. EX Ala Gln
   Ala Gln [extracellular_0] <=> Ala-Gln [compartment u]

207. EX Uracil
   Uracil [extracellular_0] <=> Uracil [compartment u]

208. EX Uracil
   Uracil [extracellular_0] <=> Uracil [compartment u]

209. EX met L ala L
   met L ala L [extracellular_0] <=> met-L-ala-L [compartment u]

210. EX met L ala L
   met L ala L [extracellular_0] <=> met-L-ala-L [compartment u]

211. EX gly asn L
   gly asn L [extracellular_0] <=> gly-asn-L [compartment u]

212. EX gly asn L
   gly asn L [extracellular_0] <=> gly-asn-L [compartment u]

213. EX Ala His
   Ala His [extracellular_0] <=> Ala-His [compartment u]

214. EX Ala His
   Ala His [extracellular_0] <=> Ala-His [compartment u]

215. EX CELB
   CELB [extracellular_0] <=> CELB [compartment u]

216. EX CO2
   CO2 [extracellular_0] <=> CO2 [compartment u]

217. EX Biomass
   Biomass [cytosol_0] <=> Biomass [compartment u]

218. EX Biomass
   Biomass [cytosol_0] <=> Biomass [compartment u]

219. EX L Lysine
   L Lysine [extracellular_0] <=> L-Lysine [compartment u]

220. EX L Histidine
   L Histidine [extracellular_0] <=> L-Histidine [compartment u]

221. EX Sulfate
   Sulfate [extracellular_0] <=> Sulfate [compartment u]

222. EX Sulfate
   Sulfate [extracellular_0] <=> Sulfate [compartment u]

223. EX Thiamine phosphate
   Thiamine phosphate [extracellular_0] <=> Thiamine phosphate [compartment u]

224. EX Thiamine phosphate
   Thiamine phosphate [extracellular_0] <=> Thiamine phosphate [compartment u]

225. EX Folate
   Folate [extracellular_0] <=> Folate [compartment u]

226. EX Folate
   Folate [extracellular_0] <=> Folate [compartment u]

227. EX Niacin
   Niacin [extracellular_0] <=> Niacin [compartment u]

228. EX Niacin
   Niacin [extracellular_0] <=> Niacin [compartment u]

229. EX H2S
   H2S [extracellular_0] <=> H2S [compartment u]

230. EX Heme
   Heme [extracellular_0] <=> Heme [compartment u]

231. EX Heme
   Heme [extracellular_0] <=> Heme [compartment u]

232. EX L Threonine
   L Threonine [extracellular_0] <=> L-Threonine [compartment u]

233. EX L Phenylalanine
   L Phenylalanine [extracellular_0] <=> L-Phenylalanine [compartment u]

234. EX L Proline
   L Proline [extracellular_0] <=> L-Proline [compartment u]

235. EX L Proline
   L Proline [extracellular_0] <=> L-Proline [compartment u]

236. EX Cl
   Cl [extracellular_0] <=> Cl- [compartment u]

237. EX Cl
   Cl [extracellular_0] <=> Cl- [compartment u]

238. EX PAN
   PAN [extracellular_0] <=> PAN [compartment u]

239. EX Riboflavin
   Riboflavin [extracellular_0] <=> Riboflavin [compartment u]

240. EX Riboflavin
   Riboflavin [extracellular_0] <=> Riboflavin [compartment u]

241. EX L Tyrosine
   L Tyrosine [extracellular_0] <=> L-Tyrosine [compartment u]

242. EX Ca2
   Ca2 [extracellular_0] <=> Ca2+ [compartment u]

243. EX Ca2
   Ca2 [extracellular_0] <=> Ca2+ [compartment u]

244. EX L Glutamate
   L Glutamate [extracellular_0] <=> L-Glutamate [compartment u]

245. EX L Glutamate
   L Glutamate [extracellular_0] <=> L-Glutamate [compartment u]

246. Transport of dicarboxylates extracellular
   H [extracellular_0] + Fumarate [extracellular_0] <=> H [cytosol_0] + Fumarate [cytosol_0]
   Genes: (fig|1165092.3.peg.2674) or (fig|1165092.3.peg.1485) or (fig|1165092.3.peg.2025) or (fig|1165092.3.peg.2677) or (fig|1165092.3.peg.1574) or (fig|1165092.3.peg.1297) or (fig|1165092.3.peg.1243) or (fig|1165092.3.peg.2469) or (fig|1165092.3.peg.1036) or (fig|1165092.3.peg.781)